Pathway: 2-Oxocarboxylic acid metabolism - Bacillus mycoides WSBC 10204
KEGG pathway bww01210
Organism: Bacillus mycoides WSBC 10204 (Prokaryotes > Bacteria > Bacilli > Bacillus)
Derived from the reference map by orthology, which does not show that the pathway is active here.
Class: Pathway map

Valine/isoleucine biosynthesis, pyruvate => valine / 2-oxobutanoate => isoleucine (module M00019, complete in this genome)
1. Pyruvate => (S)-2-Acetolactate. (S)-2-Acetolactate + CO2 <=> 2 Pyruvate (R00226, EC 2.2.1.6). Catalysed by acetolactate synthase I/II/III large subunit: ilvB (bwei_3600), alsS (bwei_4140); acetolactate synthase I/III small subunit: ilvN (bwei_3599).
2. (S)-2-Acetolactate <=> 3-Hydroxy-3-methyl-2-oxobutanoic acid (R05071, EC 1.1.1.86). Catalysed by ketol-acid reductoisomerase: ilvC (bwei_3598).
3. 3-Hydroxy-3-methyl-2-oxobutanoic acid => (R)-2,3-Dihydroxy-3-methylbutanoate. (R)-2,3-Dihydroxy-3-methylbutanoate + NADP+ <=> 3-Hydroxy-3-methyl-2-oxobutanoic acid + NADPH + H+ (R04440, EC 1.1.1.86). Catalysed by ketol-acid reductoisomerase: ilvC.
* Alternative to steps 2-3: (S)-2-Acetolactate => (R)-2,3-Dihydroxy-3-methylbutanoate. (R)-2,3-Dihydroxy-3-methylbutanoate + NADP+ <=> (S)-2-Acetolactate + NADPH + H+ (R04439, EC 1.1.1.86). Catalysed by ketol-acid reductoisomerase: ilvC.
4. (R)-2,3-Dihydroxy-3-methylbutanoate => 3-Methyl-2-oxobutanoic acid. (R)-2,3-Dihydroxy-3-methylbutanoate <=> 3-Methyl-2-oxobutanoic acid + H2O (R04441, EC 4.2.1.9). Catalysed by dihydroxy-acid dehydratase: ilvD (bwei_3176).
5. 3-Methyl-2-oxobutanoic acid <=> L-Valine. L-Valine + 2-Oxoglutarate <=> 3-Methyl-2-oxobutanoic acid + L-Glutamate (R01214, EC 2.6.1.42). Catalysed by branched-chain amino acid aminotransferase: ilvE (bwei_3601).
6. New starting compound: 2-Oxobutanoate => (S)-2-Aceto-2-hydroxybutanoate. Pyruvate + 2-Oxobutanoate <=> (S)-2-Aceto-2-hydroxybutanoate + CO2 (R08648, EC 2.2.1.6). Catalysed by acetolactate synthase I/II/III large subunit: ilvB, alsS; acetolactate synthase I/III small subunit: ilvN.
7. (S)-2-Aceto-2-hydroxybutanoate <=> (R)-3-Hydroxy-3-methyl-2-oxopentanoate (R05069, EC 1.1.1.86). Catalysed by ketol-acid reductoisomerase: ilvC.
8. (R)-3-Hydroxy-3-methyl-2-oxopentanoate => (R)-2,3-Dihydroxy-3-methylpentanoate. (R)-2,3-Dihydroxy-3-methylpentanoate + NADP+ <=> (R)-3-Hydroxy-3-methyl-2-oxopentanoate + NADPH + H+ (R05068, EC 1.1.1.86). Catalysed by ketol-acid reductoisomerase: ilvC.
9. (R)-2,3-Dihydroxy-3-methylpentanoate => (S)-3-Methyl-2-oxopentanoic acid. (R)-2,3-Dihydroxy-3-methylpentanoate <=> (S)-3-Methyl-2-oxopentanoic acid + H2O (R05070, EC 4.2.1.9). Catalysed by dihydroxy-acid dehydratase: ilvD.
10. (S)-3-Methyl-2-oxopentanoic acid <=> L-Isoleucine. L-Isoleucine + 2-Oxoglutarate <=> (S)-3-Methyl-2-oxopentanoic acid + L-Glutamate (R02199, EC 2.6.1.42). Catalysed by branched-chain amino acid aminotransferase: ilvE.

Citrate cycle, first carbon oxidation, oxaloacetate => 2-oxoglutarate (module M00010, complete in this genome)
1. Oxaloacetate + Acetyl-CoA => Citrate. Citrate + CoA <=> Acetyl-CoA + H2O + Oxaloacetate (R00351, EC 2.3.3.1, 2.3.3.5). Catalysed by citrate synthase: mmgD (bwei_2685); 2-methylcitrate synthase: citZ (bwei_0300).
2. Citrate => Isocitrate. Citrate <=> cis-Aconitate + H2O (R01325, EC 4.2.1.3). Catalysed by aconitate hydratase A / 2-methylisocitrate dehydratase: acnA (bwei_1341). Then: Isocitrate <=> cis-Aconitate + H2O (R01900, EC 4.2.1.3). Catalysed by aconitate hydratase A / 2-methylisocitrate dehydratase: acnA. Alternatively: Citrate <=> Isocitrate (R01324, EC 4.2.1.3). Catalysed by aconitate hydratase A / 2-methylisocitrate dehydratase: acnA.
3. Isocitrate => 2-Oxoglutarate. Isocitrate + NADP+ <=> Oxalosuccinate + NADPH + H+ (R01899, EC 1.1.1.42). Catalysed by isocitrate dehydrogenase: icd (bwei_0301). Then: Oxalosuccinate <=> 2-Oxoglutarate + CO2 (R00268, EC 1.1.1.42). Catalysed by isocitrate dehydrogenase: icd. Alternatively: Isocitrate + NADP+ <=> 2-Oxoglutarate + CO2 + NADPH + H+ (R00267, EC 1.1.1.42). Catalysed by isocitrate dehydrogenase: icd.

Ornithine biosynthesis, glutamate => ornithine (module M00028, complete in this genome)
1. L-Glutamate => N-Acetyl-L-glutamate. Acetyl-CoA + L-Glutamate <=> CoA + N-Acetyl-L-glutamate (R00259, EC 2.3.1.1). Catalysed by amino-acid N-acetyltransferase: bwei_4170; glutamate N-acetyltransferase / amino-acid N-acetyltransferase: argJ (bwei_0818).
2. N-Acetyl-L-glutamate => N-Acetyl-L-glutamate 5-phosphate. ATP + N-Acetyl-L-glutamate <=> ADP + N-Acetyl-L-glutamate 5-phosphate (R02649, EC 2.7.2.8). Catalysed by acetylglutamate kinase: argB (bwei_0819).
3. N-Acetyl-L-glutamate 5-phosphate => N-Acetyl-L-glutamate 5-semialdehyde. N-Acetyl-L-glutamate 5-semialdehyde + Orthophosphate + NADP+ <=> N-Acetyl-L-glutamate 5-phosphate + NADPH + H+ (R03443, EC 1.2.1.38). Catalysed by N-acetyl-gamma-glutamyl-phosphate reductase: argC (bwei_0817).
4. N-Acetyl-L-glutamate 5-semialdehyde => N-Acetylornithine. N-Acetylornithine + 2-Oxoglutarate <=> N-Acetyl-L-glutamate 5-semialdehyde + L-Glutamate (R02283, EC 2.6.1.11). Catalysed by acetylornithine/N-succinyldiaminopimelate aminotransferase: argD (bwei_0820), argD (bwei_2007).
5. N-Acetylornithine => L-Ornithine. N-Acetylornithine + H2O <=> Acetate + L-Ornithine (R00669, EC 3.5.1.16). Catalysed by acetylornithine deacetylase: argE1 (bwei_2748). Alternatively: N-Acetylornithine + L-Glutamate <=> L-Ornithine + N-Acetyl-L-glutamate (R02282, EC 2.3.1.35). Catalysed by glutamate N-acetyltransferase / amino-acid N-acetyltransferase: argJ.

Leucine biosynthesis, 2-oxoisovalerate => 2-oxoisocaproate (module M00432, complete in this genome)
1. 3-Methyl-2-oxobutanoic acid + Acetyl-CoA => alpha-Isopropylmalate. alpha-Isopropylmalate + CoA <=> Acetyl-CoA + 3-Methyl-2-oxobutanoic acid + H2O (R01213, EC 2.3.3.13). Catalysed by 2-isopropylmalate synthase: leuA (bwei_3597).
2. alpha-Isopropylmalate => (2R,3S)-3-Isopropylmalate. alpha-Isopropylmalate <=> 2-Isopropylmaleate + H2O (R03968, EC 4.2.1.33). Catalysed by 3-isopropylmalate/(R)-2-methylmalate dehydratase large subunit: leuC (bwei_3595); 3-isopropylmalate/(R)-2-methylmalate dehydratase small subunit: leuD (bwei_3594). Then: (2R,3S)-3-Isopropylmalate <=> 2-Isopropylmaleate + H2O (R04001, EC 4.2.1.33). Catalysed by 3-isopropylmalate/(R)-2-methylmalate dehydratase large subunit: leuC; 3-isopropylmalate/(R)-2-methylmalate dehydratase small subunit: leuD.
3. (2R,3S)-3-Isopropylmalate => 4-Methyl-2-oxopentanoate. (2R,3S)-3-Isopropylmalate + NAD+ <=> (2S)-2-Isopropyl-3-oxosuccinate + NADH + H+ (R04426, EC 1.1.1.85). Catalysed by 3-isopropylmalate dehydrogenase: leuB (bwei_3596). Then: 4-Methyl-2-oxopentanoate + CO2 <=> (2S)-2-Isopropyl-3-oxosuccinate (R01652). Non-enzymatic.

Isoleucine biosynthesis, pyruvate => 2-oxobutanoate (module M00535, partly present)
1. Pyruvate => (R)-2-Methylmalate. Reaction R07399. No gene is listed for this step.
2. (R)-2-Methylmalate => 2-Methylmaleate. (R)-2-Methylmalate <=> 2-Methylmaleate + H2O (R03896, EC 4.2.1.35). Catalysed by 3-isopropylmalate/(R)-2-methylmalate dehydratase large subunit: leuC; 3-isopropylmalate/(R)-2-methylmalate dehydratase small subunit: leuD.
3. 2-Methylmaleate => D-erythro-3-Methylmalate. 2-Methylmaleate + H2O <=> D-erythro-3-Methylmalate (R03898, EC 4.2.1.35). Catalysed by 3-isopropylmalate/(R)-2-methylmalate dehydratase large subunit: leuC; 3-isopropylmalate/(R)-2-methylmalate dehydratase small subunit: leuD.
4. D-erythro-3-Methylmalate => 2-Oxobutanoate. 2-Oxobutanoate + CO2 + NADH + H+ <=> D-erythro-3-Methylmalate + NAD+ (R00994, EC 1.1.1.85). Catalysed by 3-isopropylmalate dehydrogenase: leuB.

Further reactions
* L-Aspartate => 4-Phospho-L-aspartate. ATP + L-Aspartate <=> ADP + 4-Phospho-L-aspartate (R00480, EC 2.7.2.4). Catalysed by aspartate kinase: dapG2 (bwei_1158), dapG1 (bwei_3213).
* 4-Phospho-L-aspartate => L-Aspartate 4-semialdehyde. L-Aspartate 4-semialdehyde + Orthophosphate + NADP+ <=> 4-Phospho-L-aspartate + NADPH + H+ (R02291, EC 1.2.1.11). Catalysed by aspartate-semialdehyde dehydrogenase: asd1 (bwei_1157), asd2 (bwei_2603).
* Links 2-Oxoglutarate + L-Phenylalanine and L-Glutamate + Phenylpyruvate. L-Phenylalanine + 2-Oxoglutarate <=> Phenylpyruvate + L-Glutamate (R00694, EC 2.6.1.1). Catalysed by aspartate aminotransferase: aspB1 (bwei_3445).
* Links 2-Oxoglutarate + L-Tyrosine and L-Glutamate + 3-(4-Hydroxyphenyl)pyruvate. L-Tyrosine + 2-Oxoglutarate <=> 3-(4-Hydroxyphenyl)pyruvate + L-Glutamate (R00734, EC 2.6.1.1). Catalysed by aspartate aminotransferase: aspB1.
* 2-Oxoglutarate => Succinyl-CoA. 2 Reduced ferredoxin + Succinyl-CoA + CO2 + 2 H+ <=> 2 Oxidized ferredoxin + 2-Oxoglutarate + CoA (R01197, EC 1.2.7.11, 1.2.7.3). Catalysed by 2-oxoglutarate/2-oxoacid ferredoxin oxidoreductase subunit alpha: porA (bwei_1183); 2-oxoglutarate/2-oxoacid ferredoxin oxidoreductase subunit beta: porB (bwei_1184).
* 2-Oxoglutarate => Succinyl-CoA. 2-Oxoglutarate + CoA + NAD+ <=> Succinyl-CoA + CO2 + NADH + H+ (R08549, EC 1.2.1.105). Catalysed by 2-oxoglutarate dehydrogenase E1 component: sucA (bwei_3742); dihydrolipoyl dehydrogenase: lpdA3 (bwei_0783), lpdA1 (bwei_0984), lpdA2 (bwei_5854); 2-oxoglutarate dehydrogenase E2 component (dihydrolipoamide succinyltransferase): sucB (bwei_3743).
* 2-Oxoadipate => Glutaryl-CoA. 2-Oxoadipate + CoA + NAD+ <=> Glutaryl-CoA + CO2 + NADH + H+ (R01933, EC 1.2.1.-). Catalysed by dihydrolipoyl dehydrogenase: lpdA3, lpdA1, lpdA2; 2-oxoglutarate dehydrogenase E2 component (dihydrolipoamide succinyltransferase): sucB.
* Pyruvate => Acetyl-CoA. Pyruvate + CoA + NAD+ <=> Acetyl-CoA + CO2 + NADH + H+ (R00209, EC 1.2.1.104). Catalysed by pyruvate dehydrogenase E1 component subunit alpha: pdhA (bwei_0981); pyruvate dehydrogenase E1 component subunit beta: pdhB (bwei_0982); dihydrolipoyl dehydrogenase: lpdA3, lpdA1, lpdA2; pyruvate dehydrogenase E2 component (dihydrolipoyllysine-residue acetyltransferase): aceF2 (bwei_0983), aceF1 (bwei_5850).
* Pyruvate => Acetyl-CoA. 2 Reduced ferredoxin + Acetyl-CoA + CO2 + 2 H+ <=> 2 Oxidized ferredoxin + Pyruvate + CoA (R01196, EC 1.2.7.11). Catalysed by 2-oxoglutarate/2-oxoacid ferredoxin oxidoreductase subunit alpha: porA; 2-oxoglutarate/2-oxoacid ferredoxin oxidoreductase subunit beta: porB.
* (S)-2-Acetolactate => (R)-Acetoin. (S)-2-Acetolactate <=> (R)-Acetoin + CO2 (R02948, EC 4.1.1.5). Catalysed by acetolactate decarboxylase: budA (bwei_4139).
* 3-Methyl-2-oxobutanoic acid => 2-Methylpropanoyl-CoA. 3-Methyl-2-oxobutanoic acid + CoA + NAD+ <=> 2-Methylpropanoyl-CoA + CO2 + NADH + H+ (R01210, EC 1.2.1.25). Catalysed by 2-oxoisovalerate dehydrogenase E1 component subunit alpha: bfmBAA (bwei_0784); 2-oxoisovalerate dehydrogenase E1 component subunit beta: bfmBAB (bwei_0785); dihydrolipoyl dehydrogenase: lpdA3, lpdA1, lpdA2; 2-oxoisovalerate dehydrogenase E2 component (dihydrolipoyl transacylase): bfmbB (bwei_0786).
* 2-Oxobutanoate <=> (S)-2-Aminobutanoate. (S)-2-Aminobutanoate + 2-Oxoglutarate <=> 2-Oxobutanoate + L-Glutamate (R10991, EC 2.6.1.42). Catalysed by branched-chain amino acid aminotransferase: ilvE.
* (S)-3-Methyl-2-oxopentanoic acid => (S)-2-Methylbutanoyl-CoA. (S)-3-Methyl-2-oxopentanoic acid + CoA + NAD+ <=> (S)-2-Methylbutanoyl-CoA + CO2 + NADH + H+ (R03171, EC 1.2.1.25). Catalysed by 2-oxoisovalerate dehydrogenase E1 component subunit alpha: bfmBAA; 2-oxoisovalerate dehydrogenase E1 component subunit beta: bfmBAB; dihydrolipoyl dehydrogenase: lpdA3, lpdA1, lpdA2; 2-oxoisovalerate dehydrogenase E2 component (dihydrolipoyl transacylase): bfmbB.
* Oxaloacetate <=> L-Aspartate. L-Aspartate + 2-Oxoglutarate <=> Oxaloacetate + L-Glutamate (R00355, EC 2.6.1.1). Catalysed by aspartate aminotransferase: aspB1.
* alpha-Isopropylmalate => (2R,3S)-3-Isopropylmalate. (2R,3S)-3-Isopropylmalate <=> alpha-Isopropylmalate (R10170, EC 4.2.1.33). Catalysed by 3-isopropylmalate/(R)-2-methylmalate dehydratase large subunit: leuC; 3-isopropylmalate/(R)-2-methylmalate dehydratase small subunit: leuD.
* (2R,3S)-3-Isopropylmalate => 4-Methyl-2-oxopentanoate. (2R,3S)-3-Isopropylmalate + NAD+ <=> 4-Methyl-2-oxopentanoate + CO2 + NADH + H+ (R10052, EC 1.1.1.85). Catalysed by 3-isopropylmalate dehydrogenase: leuB.
* 4-Methyl-2-oxopentanoate <=> L-Leucine. L-Leucine + 2-Oxoglutarate <=> 4-Methyl-2-oxopentanoate + L-Glutamate (R01090, EC 2.6.1.42). Catalysed by branched-chain amino acid aminotransferase: ilvE.
* 4-Methyl-2-oxopentanoate => 3-Methylbutanoyl-CoA. 4-Methyl-2-oxopentanoate + CoA + NAD+ <=> 3-Methylbutanoyl-CoA + CO2 + NADH + H+ (R01651, EC 1.2.1.25). Catalysed by 2-oxoisovalerate dehydrogenase E1 component subunit alpha: bfmBAA; 2-oxoisovalerate dehydrogenase E1 component subunit beta: bfmBAB; dihydrolipoyl dehydrogenase: lpdA3, lpdA1, lpdA2; 2-oxoisovalerate dehydrogenase E2 component (dihydrolipoyl transacylase): bfmbB.
* 2-(2'-Methylthio)ethylmalic acid <=> 3-(2'-Methylthio)ethylmalic acid (R08620, EC 4.2.1.170). Catalysed by 3-isopropylmalate/(R)-2-methylmalate dehydratase large subunit: leuC.
* Links 2-Oxo-5-methylthiopentanoic acid and Homomethionine. 2-Oxo-5-methylthiopentanoic acid + L-Amino acid <=> Homomethionine + 2-Oxo acid (R08622, EC 2.6.1.-). Catalysed by branched-chain amino acid aminotransferase: ilvE.
* 2-(3'-Methylthio)propylmalic acid <=> 3-(3'-Methylthio)propylmalic acid (R08624, EC 4.2.1.170). Catalysed by 3-isopropylmalate/(R)-2-methylmalate dehydratase large subunit: leuC.
* Links 2-Oxo-6-methylthiohexanoic acid and Dihomomethionine. 2-Oxo-6-methylthiohexanoic acid + L-Amino acid <=> Dihomomethionine + 2-Oxo acid (R08626, EC 2.6.1.-). Catalysed by branched-chain amino acid aminotransferase: ilvE.
* 2-(4'-Methylthio)butylmalic acid <=> 3-(4'-Methylthio)butylmalic acid (R08628, EC 4.2.1.170). Catalysed by 3-isopropylmalate/(R)-2-methylmalate dehydratase large subunit: leuC.
* 2-(5'-Methylthio)pentylmalic acid <=> 3-(5'-Methylthio)pentylmalic acid (R08634, EC 4.2.1.170). Catalysed by 3-isopropylmalate/(R)-2-methylmalate dehydratase large subunit: leuC.
* 2-(6'-Methylthio)hexylmalic acid <=> 3-(6'-Methylthio)hexylmalic acid (R08641, EC 4.2.1.170). Catalysed by 3-isopropylmalate/(R)-2-methylmalate dehydratase large subunit: leuC.
* 2-(7'-Methylthio)heptylmalic acid <=> 3-(7'-Methylthio)heptylmalic acid (R08645, EC 4.2.1.170). Catalysed by 3-isopropylmalate/(R)-2-methylmalate dehydratase large subunit: leuC.

Modules complete in this genome
* Valine/isoleucine biosynthesis, pyruvate => valine / 2-oxobutanoate => isoleucine (M00019)
* Ornithine biosynthesis, glutamate => ornithine (M00028)
* Citrate cycle, first carbon oxidation, oxaloacetate => 2-oxoglutarate (M00010)
* Citrate cycle, second carbon oxidation, 2-oxoglutarate => oxaloacetate (M00011)
* Leucine biosynthesis, 2-oxoisovalerate => 2-oxoisocaproate (M00432)
* Pyruvate oxidation, pyruvate => acetyl-CoA (M00307)
